Vitamin B6 metabolism - Chloroflexus aurantiacus Y-400-fl
KEGG pathway chl00750
Organism: Chloroflexus aurantiacus Y-400-fl (Prokaryotes > Bacteria > Chloroflexota > Chloroflexus)
Genes are placed on KEGG's reference pathway by orthology. The organism may not use every step.
Class: Metabolism > Metabolism of cofactors and vitamins

Reactions:
* 2-Oxo-3-hydroxy-4-phosphobutanoate <=> O-Phospho-4-hydroxy-L-threonine. O-Phospho-4-hydroxy-L-threonine + 2-Oxoglutarate <=> 2-Oxo-3-hydroxy-4-phosphobutanoate + L-Glutamate (R05085, EC 2.6.1.52). Catalysed by phosphoserine aminotransferase: Chy400_1084.
* D-Ribose 5-phosphate + D-Glyceraldehyde 3-phosphate + L-Glutamine => Pyridoxal phosphate. D-Ribose 5-phosphate + D-Glyceraldehyde 3-phosphate + L-Glutamine <=> Pyridoxal phosphate + L-Glutamate + 3 H2O + Orthophosphate (R10089, EC 4.3.3.6). Catalysed by pyridoxal 5'-phosphate synthase pdxS subunit: Chy400_2403; pyridoxal 5'-phosphate synthase pdxT subunit: Chy400_2404.
* O-Phospho-4-hydroxy-L-threonine => 4-Hydroxy-L-threonine. O-Phospho-4-hydroxy-L-threonine + H2O <=> 4-Hydroxy-L-threonine + Orthophosphate (R05086, EC 4.2.3.1). Catalysed by threonine synthase: Chy400_2101.

Compounds on the reference map, across all species:
Pyridoxal phosphate; L-Glutamine; D-Ribose 5-phosphate; D-Glyceraldehyde 3-phosphate; Succinate semialdehyde; Pyridoxal; Glycolaldehyde; D-Erythrose 4-phosphate; Pyridoxine; Pyridoxamine; Pyridoxine phosphate; Pyridoxamine phosphate; 4-Pyridoxate; 4-Pyridoxolactone; 2-(Acetamidomethylene)succinate; 3-Hydroxy-2-methylpyridine-5-carboxylate; 4-Phospho-D-erythronate; 2-(Hydroxymethyl)-4-oxobutanoate; 3-Hydroxy-2-methylpyridine-4,5-dicarboxylate; 2-(Hydroxymethyl)-3-(acetamidomethylene)succinate; 3-Hydroxy-4-hydroxymethyl-2-methylpyridine-5-carboxylate; 2-Methyl-3-hydroxy-5-formylpyridine-4-carboxylate; Isopyridoxal; 5-Pyridoxolactone; 2-Oxo-3-hydroxy-4-phosphobutanoate; O-Phospho-4-hydroxy-L-threonine; 4-Hydroxy-L-threonine; 2-Amino-3-oxo-4-phosphonooxybutyrate; 3-Amino-2-oxopropyl phosphate

Modules complete in this genome:
* Pyridoxal phosphate biosynthesis, R5P + glyceraldehyde-3P + glutamine => pyridoxal-P (M00916)

Related pathways:
* Glycolysis / Gluconeogenesis; Pentose phosphate pathway; Glyoxylate and dicarboxylate metabolism; Butanoate metabolism; Thiamine metabolism
